fatty acid beta-oxidation II (peroxisome) in Pseudoroseomonas cervicalis ATCC 49957
Subsystem of 525371.3 (emmamglass/ProbioticsAndWomensHealth), a genome-scale metabolic model of Pseudoroseomonas cervicalis ATCC 49957. It holds 3 reactions and 12 genes.
The model file names no subsystems; reactions are grouped by the subsystem or pathway that their identifiers have in BiGG, VMH, KEGG or MetaCyc, so a group may be only a fragment of its pathway.
Identifiers like aol:S58_21410 are KEGG genes, often of other species, which seem to stand in for this genome's matching genes.

reaction | equation | compartment | EC | gene rule | PMID
rxn35692_c: Acyl-Coa Oxidase | Myristoyl-CoA + O2 => H2O2 + (2E)-Tetradecenoyl-CoA | cytosol | 1.3.3.6 | aol:S58_21410 or rgi:RGI145_21770 or rpa:RPA4798 or phr:C6569_16670 or rme:Rmet_5357 or moc:BB934_20045 or maqu:Maq22A_2p40405 or bme:BMEII0495 or rmuc:FOB66_02910 or fre:Franean1_4497 | -
rxn35691_c: Acyl-Coa Oxidase | O2 + Palmitoyl-CoA => H2O2 + (2E)-Hexadecenoyl-CoA | cytosol | 1.3.3.6 | aol:S58_21410 or rgi:RGI145_21770 or rpa:RPA4798 or phr:C6569_16670 or rme:Rmet_5357 or moc:BB934_20045 or maqu:Maq22A_2p40405 or bme:BMEII0495 or rmuc:FOB66_02910 or fre:Franean1_4497 | -
rxn35693_c: Acyl-Coa Oxidase | Hexanoyl-CoA + O2 => H2O2 + (2E)-Hexenoyl-CoA | cytosol | 1.3.3.6 | aol:S58_21410 or rgi:RGI145_21770 or rpa:RPA4798 or phr:C6569_16670 or rme:Rmet_5357 or fnu:FN1424 or moc:BB934_20045 or maqu:Maq22A_2p40405 or bme:BMEII0495 or reh:H16_B0752 or rmuc:FOB66_02910 or fre:Franean1_4497 | -